One subsystem of blankName (saracardoso/Metabolic_Models), a genome-scale metabolic model of Homo sapiens: 173 reactions and 4 genes.

reaction | equation | compartment | EC | gene rule | PMID
MAR03538 | cholesterol-ester-laur + H2O => cholesterol + H+ + lauric acid | lysosome | 3.1.1.13 | LIPA or CEL | -
MAR03539 | cholesterol-ester-tridec + H2O => cholesterol + H+ + tridecylic acid | lysosome | 3.1.1.13 | LIPA or CEL | -
MAR03540 | cholesterol-ester-myrist + H2O => cholesterol + H+ + myristic acid | lysosome | 3.1.1.13 | LIPA or CEL | -
MAR03541 | cholesterol-ester-9-tetrade + H2O => (9E)-tetradecenoic acid + cholesterol + H+ | lysosome | 3.1.1.13 | LIPA or CEL | -
MAR03542 | cholesterol-ester-7-tetrade + H2O => (7Z)-tetradecenoic acid + cholesterol + H+ | lysosome | 3.1.1.13 | LIPA or CEL | -
MAR03543 | cholesterol-ester-5-tetra + H2O => cholesterol + H+ + physeteric acid | lysosome | 3.1.1.13 | LIPA or CEL | -
MAR03544 | cholesterol-ester-penta + H2O => cholesterol + H+ + pentadecylic acid | lysosome | 3.1.1.13 | LIPA or CEL | -
MAR03545 | cholesterol-ester-palm + H2O => cholesterol + H+ + palmitate | lysosome | 3.1.1.13 | LIPA or CEL | 11230747, 8112342
MAR03546 | cholesterol-ester-7-hexa + H2O => 7-palmitoleic acid + cholesterol + H+ | lysosome | 3.1.1.13 | LIPA or CEL | -
MAR03547 | cholesterol-ester-palmn + H2O => cholesterol + H+ + palmitolate | lysosome | 3.1.1.13 | LIPA or CEL | -
MAR03548 | cholesterol-ester-hepta + H2O => cholesterol + H+ + margaric acid | lysosome | 3.1.1.13 | LIPA or CEL | -
MAR03549 | cholesterol-ester-10-hepta + H2O => (10Z)-heptadecenoic acid + cholesterol + H+ | lysosome | 3.1.1.13 | LIPA or CEL | -
MAR03550 | cholesterol-ester-9-heptade + H2O => 9-heptadecylenic acid + cholesterol + H+ | lysosome | 3.1.1.13 | LIPA or CEL | -
MAR03551 | cholesterol-ester-stea + H2O => cholesterol + H+ + stearate | lysosome | 3.1.1.13 | LIPA or CEL | 11230747, 8112342
MAR03552 | cholesterol-ester-ol + H2O => cholesterol + H+ + oleate | lysosome | 3.1.1.13 | LIPA or CEL | 11230747, 8112342
MAR03553 | cholesterol-ester-13-octade + H2O => (13Z)-octadecenoic acid + cholesterol + H+ | lysosome | 3.1.1.13 | LIPA or CEL | -
MAR03554 | cholesterol-ester-cis-vac + H2O => cholesterol + cis-vaccenic acid + H+ | lysosome | 3.1.1.13 | LIPA or CEL | -
MAR03555 | cholesterol-ester-9-octa + H2O => cholesterol + elaidate + H+ | lysosome | 3.1.1.13 | LIPA or CEL | -
MAR03556 | cholesterol-ester-7-octade + H2O => (7Z)-octadecenoic acid + cholesterol + H+ | lysosome | 3.1.1.13 | LIPA or CEL | -
MAR03557 | cholesterol-ester-6,9-octa + H2O => (6Z,9Z)-octadecadienoic acid + cholesterol + H+ | lysosome | 3.1.1.13 | LIPA or CEL | -
MAR03558 | cholesterol-ester-nanode + H2O => cholesterol + H+ + nonadecylic acid | lysosome | 3.1.1.13 | LIPA or CEL | -
MAR03559 | cholesterol-ester-eico + H2O => cholesterol + eicosanoate + H+ | lysosome | 3.1.1.13 | LIPA or CEL | -
MAR03560 | cholesterol-ester-13-eicose + H2O => (13Z)-eicosenoic acid + cholesterol + H+ | lysosome | 3.1.1.13 | LIPA or CEL | -
MAR03561 | cholesterol-ester-11-eico + H2O => cholesterol + cis-gondoic acid + H+ | lysosome | 3.1.1.13 | LIPA or CEL | -
MAR03562 | cholesterol-ester-9-eicose + H2O => 9-eicosenoic acid + cholesterol + H+ | lysosome | 3.1.1.13 | LIPA or CEL | -
MAR03563 | cholesterol-ester-8,11-eico + H2O => 8,11-eicosadienoic acid + cholesterol + H+ | lysosome | 3.1.1.13 | LIPA or CEL | -
MAR03564 | cholesterol-ester-5,8,11-eico + H2O => cholesterol + H+ + mead acid | lysosome | 3.1.1.13 | LIPA or CEL | -
MAR03565 | cholesterol-ester-heneico + H2O => cholesterol + H+ + henicosanoic acid | lysosome | 3.1.1.13 | LIPA or CEL | -
MAR03566 | cholesterol-ester-docosa + H2O => behenic acid + cholesterol + H+ | lysosome | 3.1.1.13 | LIPA or CEL | -
MAR03567 | cholesterol-ester-13-docose + H2O => cholesterol + cis-erucic acid + H+ | lysosome | 3.1.1.13 | LIPA or CEL | -
MAR03568 | cholesterol-ester-11-docose + H2O => cholesterol + cis-cetoleic acid + H+ | lysosome | 3.1.1.13 | LIPA or CEL | -
MAR03569 | cholesterol-ester-trico + H2O => cholesterol + H+ + tricosanoic acid | lysosome | 3.1.1.13 | LIPA or CEL | -
MAR03570 | cholesterol-ester-tetraco + H2O => cholesterol + H+ + lignocerate | lysosome | 3.1.1.13 | LIPA or CEL | -
MAR03571 | cholesterol-ester-15-tetra + H2O => cholesterol + H+ + nervonic acid | lysosome | 3.1.1.13 | LIPA or CEL | -
MAR03572 | cholesterol-ester-hexacosa + H2O => cerotic acid + cholesterol + H+ | lysosome | 3.1.1.13 | LIPA or CEL | -
MAR03573 | cholesterol-ester-hexecose + H2O => cholesterol + H+ + ximenic acid | lysosome | 3.1.1.13 | LIPA or CEL | -
MAR03574 | cholesterol-ester-linolen + H2O => cholesterol + H+ + linolenate | lysosome | 3.1.1.13 | LIPA or CEL | -
MAR03575 | cholesterol-ester-6,9,12,15-octa + H2O => cholesterol + H+ + stearidonic acid | lysosome | 3.1.1.13 | LIPA or CEL | -
MAR03576 | cholesterol-ester-8,11,14,17-eico + H2O => cholesterol + H+ + omega-3-arachidonic acid | lysosome | 3.1.1.13 | LIPA or CEL | -
MAR03577 | cholesterol-ester-5,8,11,14,17-eico + H2O => cholesterol + EPA + H+ | lysosome | 3.1.1.13 | LIPA or CEL | -
MAR03578 | cholesterol-ester-7,10,13,16,19-docosa + H2O => cholesterol + DPA + H+ | lysosome | 3.1.1.13 | LIPA or CEL | -
MAR03579 | cholesterol-ester-9,12,15,18,21-tetra + H2O => (9Z,12Z,15Z,18Z,21Z)-TPA + cholesterol + H+ | lysosome | 3.1.1.13 | LIPA or CEL | -
MAR03580 | cholesterol-ester-6,9,12,15,18,21-tetra + H2O => (6Z,9Z,12Z,15Z,18Z,21Z)-THA + cholesterol + H+ | lysosome | 3.1.1.13 | LIPA or CEL | -
MAR03581 | cholesterol-ester-4,7,10,13,16,19-doco + H2O => cholesterol + DHA + H+ | lysosome | 3.1.1.13 | LIPA or CEL | -
MAR03582 | cholesterol-ester-11,14,17-eico + H2O => (11Z,14Z,17Z)-eicosatrienoic acid + cholesterol + H+ | lysosome | 3.1.1.13 | LIPA or CEL | -
MAR03583 | cholesterol-ester-13,16,19-doco + H2O => 13,16,19-docosatrienoic acid + cholesterol + H+ | lysosome | 3.1.1.13 | LIPA or CEL | -
MAR03584 | cholesterol-ester-10,13,16,19-docosa + H2O => 10,13,16,19-docosatetraenoic acid + cholesterol + H+ | lysosome | 3.1.1.13 | LIPA or CEL | -
MAR03585 | cholesterol-ester-12,15,18,21-tetracosa + H2O => 12,15,18,21-tetracosatetraenoic acid + cholesterol + H+ | lysosome | 3.1.1.13 | LIPA or CEL | -
MAR03586 | cholesterol-ester-lin + H2O => cholesterol + H+ + linoleate | lysosome | 3.1.1.13 | LIPA or CEL | 11230747, 8112342
MAR03587 | cholesterol-ester-gamma-lin + H2O => cholesterol + gamma-linolenate + H+ | lysosome | 3.1.1.13 | LIPA or CEL | -
MAR03588 | cholesterol-ester-dihomo-gamma + H2O => cholesterol + dihomo-gamma-linolenate + H+ | lysosome | 3.1.1.13 | LIPA or CEL | -
MAR03589 | cholesterol-ester-arach + H2O => arachidonate + cholesterol + H+ | lysosome | 3.1.1.13 | LIPA or CEL | 11230747, 8112342
MAR03590 | cholesterol-ester-7,10,13,16-docosa + H2O => adrenic acid + cholesterol + H+ | lysosome | 3.1.1.13 | LIPA or CEL | -
MAR03591 | cholesterol-ester-9,12,15,18-tetraco + H2O => (9Z,12Z,15Z,18Z)-TTA + cholesterol + H+ | lysosome | 3.1.1.13 | LIPA or CEL | -
MAR03592 | cholesterol-ester-6,9,12,15,18-tetraco + H2O => (6Z,9Z,12Z,15Z,18Z)-TPA + cholesterol + H+ | lysosome | 3.1.1.13 | LIPA or CEL | -
MAR03593 | cholesterol-ester-4,7,10,13,16-docosa + H2O => (4Z,7Z,10Z,13Z,16Z)-DPA + cholesterol + H+ | lysosome | 3.1.1.13 | LIPA or CEL | -
MAR03594 | cholesterol-ester-11,14-eicosa + H2O => (11Z,14Z)-eicosadienoic acid + cholesterol + H+ | lysosome | 3.1.1.13 | LIPA or CEL | -
MAR03595 | cholesterol-ester-13,16-docosa + H2O => (13Z,16Z)-docosadienoic acid + cholesterol + H+ | lysosome | 3.1.1.13 | LIPA or CEL | -
MAR03596 | cholesterol-ester-10,13,16-docosa + H2O => 10,13,16-docosatriynoic acid + cholesterol + H+ | lysosome | 3.1.1.13 | LIPA or CEL | -
MAR03625 | cholesterol + lauroyl-CoA => cholesterol-ester-laur + CoA | endoplasmic reticulum | 2.3.1.26 | SOAT1 or SOAT2 | -
MAR03684 | cholesterol-ester-laur + H2O => cholesterol + H+ + lauric acid | endoplasmic reticulum | 3.1.1.13 | LIPA or CEL | -
MAR03626 | cholesterol + tridecanoyl-CoA => cholesterol-ester-tridec + CoA | endoplasmic reticulum | 2.3.1.26 | SOAT1 or SOAT2 | -
MAR03685 | cholesterol-ester-tridec + H2O => cholesterol + H+ + tridecylic acid | endoplasmic reticulum | 3.1.1.13 | LIPA or CEL | -
MAR03627 | cholesterol + myristoyl-CoA => cholesterol-ester-myrist + CoA | endoplasmic reticulum | 2.3.1.26 | SOAT1 or SOAT2 | -
MAR03686 | cholesterol-ester-myrist + H2O => cholesterol + H+ + myristic acid | endoplasmic reticulum | 3.1.1.13 | LIPA or CEL | -
MAR03628 | (9E)-tetradecenoyl-CoA + cholesterol => cholesterol-ester-9-tetrade + CoA | endoplasmic reticulum | 2.3.1.26 | SOAT1 or SOAT2 | -
MAR03687 | cholesterol-ester-9-tetrade + H2O => (9E)-tetradecenoic acid + cholesterol + H+ | endoplasmic reticulum | 3.1.1.13 | LIPA or CEL | -
MAR03629 | (7Z)-tetradecenoyl-CoA + cholesterol => cholesterol-ester-7-tetrade + CoA | endoplasmic reticulum | 2.3.1.26 | SOAT1 or SOAT2 | -
MAR03688 | cholesterol-ester-7-tetrade + H2O => (7Z)-tetradecenoic acid + cholesterol + H+ | endoplasmic reticulum | 3.1.1.13 | LIPA or CEL | -
MAR03630 | 5-tetradecenoyl-CoA + cholesterol => cholesterol-ester-5-tetra + CoA | endoplasmic reticulum | 2.3.1.26 | SOAT1 or SOAT2 | -
MAR03689 | cholesterol-ester-5-tetra + H2O => cholesterol + H+ + physeteric acid | endoplasmic reticulum | 3.1.1.13 | LIPA or CEL | -
MAR03631 | cholesterol + pentadecanoyl-CoA => cholesterol-ester-penta + CoA | endoplasmic reticulum | 2.3.1.26 | SOAT1 or SOAT2 | -
MAR03690 | cholesterol-ester-penta + H2O => cholesterol + H+ + pentadecylic acid | endoplasmic reticulum | 3.1.1.13 | LIPA or CEL | -
MAR03632 | cholesterol + palmitoyl-CoA => cholesterol-ester-palm + CoA | endoplasmic reticulum | 2.3.1.26 | SOAT1 or SOAT2 | 2760547, 7822296, 9242919
MAR03691 | cholesterol-ester-palm + H2O => cholesterol + H+ + palmitate | endoplasmic reticulum | 3.1.1.13 | LIPA or CEL | 11230747, 8112342
MAR03633 | 7-hexadecenoyl-CoA + cholesterol => cholesterol-ester-7-hexa + CoA | endoplasmic reticulum | 2.3.1.26 | SOAT1 or SOAT2 | -
MAR03692 | cholesterol-ester-7-hexa + H2O => 7-palmitoleic acid + cholesterol + H+ | endoplasmic reticulum | 3.1.1.13 | LIPA or CEL | -
MAR03634 | cholesterol + palmitoleoyl-CoA => cholesterol-ester-palmn + CoA | endoplasmic reticulum | 2.3.1.26 | SOAT1 or SOAT2 | 2760547, 7822296, 9242919
MAR03693 | cholesterol-ester-palmn + H2O => cholesterol + H+ + palmitolate | endoplasmic reticulum | 3.1.1.13 | LIPA or CEL | 11230747, 8112342
MAR03635 | cholesterol + heptadecanoyl-CoA => cholesterol-ester-hepta + CoA | endoplasmic reticulum | 2.3.1.26 | SOAT1 or SOAT2 | -
MAR03694 | cholesterol-ester-hepta + H2O => cholesterol + H+ + margaric acid | endoplasmic reticulum | 3.1.1.13 | LIPA or CEL | -
MAR03636 | (10Z)-heptadecenoyl-CoA + cholesterol => cholesterol-ester-10-hepta + CoA | endoplasmic reticulum | 2.3.1.26 | SOAT1 or SOAT2 | -
MAR03695 | cholesterol-ester-10-hepta + H2O => (10Z)-heptadecenoic acid + cholesterol + H+ | endoplasmic reticulum | 3.1.1.13 | LIPA or CEL | -
MAR03637 | 9-heptadecenoyl-CoA + cholesterol => cholesterol-ester-9-heptade + CoA | endoplasmic reticulum | 2.3.1.26 | SOAT1 or SOAT2 | -
MAR03696 | cholesterol-ester-9-heptade + H2O => 9-heptadecylenic acid + cholesterol + H+ | endoplasmic reticulum | 3.1.1.13 | LIPA or CEL | -
MAR03638 | cholesterol + stearoyl-CoA => cholesterol-ester-stea + CoA | endoplasmic reticulum | 2.3.1.26 | SOAT1 or SOAT2 | 2760547, 7822296, 9242919
MAR03697 | cholesterol-ester-stea + H2O => cholesterol + H+ + stearate | endoplasmic reticulum | 3.1.1.13 | LIPA or CEL | 11230747, 8112342
MAR03639 | (13Z)-octadecenoyl-CoA + cholesterol => cholesterol-ester-13-octade + CoA | endoplasmic reticulum | 2.3.1.26 | SOAT1 or SOAT2 | -
MAR03698 | cholesterol-ester-13-octade + H2O => (13Z)-octadecenoic acid + cholesterol + H+ | endoplasmic reticulum | 3.1.1.13 | LIPA or CEL | -
MAR03640 | cholesterol + cis-vaccenoyl-CoA => cholesterol-ester-cis-vac + CoA | endoplasmic reticulum | 2.3.1.26 | SOAT1 or SOAT2 | -
MAR03699 | cholesterol-ester-cis-vac + H2O => cholesterol + cis-vaccenic acid + H+ | endoplasmic reticulum | 3.1.1.13 | LIPA or CEL | -
MAR03641 | cholesterol + oleoyl-CoA => cholesterol-ester-ol + CoA | endoplasmic reticulum | 2.3.1.26 | SOAT1 or SOAT2 | 2760547, 7822296, 9242919
MAR03700 | cholesterol-ester-ol + H2O => cholesterol + H+ + oleate | endoplasmic reticulum | 3.1.1.13 | LIPA or CEL | 11230747, 8112342
MAR03642 | (9E)-octadecenoyl-CoA + cholesterol => cholesterol-ester-9-octa + CoA | endoplasmic reticulum | 2.3.1.26 | SOAT1 or SOAT2 | -
MAR03701 | cholesterol-ester-9-octa + H2O => cholesterol + elaidate + H+ | endoplasmic reticulum | 3.1.1.13 | LIPA or CEL | -
MAR03643 | (7Z)-octadecenoyl-CoA + cholesterol => cholesterol-ester-7-octade + CoA | endoplasmic reticulum | 2.3.1.26 | SOAT1 or SOAT2 | -
MAR03644 | (6Z,9Z)-octadecadienoyl-CoA + cholesterol => cholesterol-ester-6,9-octa + CoA | endoplasmic reticulum | 2.3.1.26 | SOAT1 or SOAT2 | -
MAR03703 | cholesterol-ester-6,9-octa + H2O => (6Z,9Z)-octadecadienoic acid + cholesterol + H+ | endoplasmic reticulum | 3.1.1.13 | LIPA or CEL | -
MAR03645 | cholesterol + nonadecanoyl-CoA => cholesterol-ester-nanode + CoA | endoplasmic reticulum | 2.3.1.26 | SOAT1 or SOAT2 | -
MAR03704 | cholesterol-ester-nanode + H2O => cholesterol + H+ + nonadecylic acid | endoplasmic reticulum | 3.1.1.13 | LIPA or CEL | -
MAR03646 | cholesterol + eicosanoyl-CoA => cholesterol-ester-eico + CoA | endoplasmic reticulum | 2.3.1.26 | SOAT1 or SOAT2 | -
MAR03705 | cholesterol-ester-eico + H2O => cholesterol + eicosanoate + H+ | endoplasmic reticulum | 3.1.1.13 | LIPA or CEL | -
MAR03647 | (13Z)-eicosenoyl-CoA + cholesterol => cholesterol-ester-13-eicose + CoA | endoplasmic reticulum | 2.3.1.26 | SOAT1 or SOAT2 | -
MAR03706 | cholesterol-ester-13-eicose + H2O => (13Z)-eicosenoic acid + cholesterol + H+ | endoplasmic reticulum | 3.1.1.13 | LIPA or CEL | -
MAR03648 | (11Z)-eicosenoyl-CoA + cholesterol => cholesterol-ester-11-eico + CoA | endoplasmic reticulum | 2.3.1.26 | SOAT1 or SOAT2 | -
MAR03707 | cholesterol-ester-11-eico + H2O => cholesterol + cis-gondoic acid + H+ | endoplasmic reticulum | 3.1.1.13 | LIPA or CEL | -
MAR03649 | 9-eicosenoyl-CoA + cholesterol => cholesterol-ester-9-eicose + CoA | endoplasmic reticulum | 2.3.1.26 | SOAT1 or SOAT2 | -
MAR03708 | cholesterol-ester-9-eicose + H2O => 9-eicosenoic acid + cholesterol + H+ | endoplasmic reticulum | 3.1.1.13 | LIPA or CEL | -
MAR03650 | (8Z,11Z)-eicosadienoyl-CoA + cholesterol => cholesterol-ester-8,11-eico + CoA | endoplasmic reticulum | 2.3.1.26 | SOAT1 or SOAT2 | -
MAR03709 | cholesterol-ester-8,11-eico + H2O => 8,11-eicosadienoic acid + cholesterol + H+ | endoplasmic reticulum | 3.1.1.13 | LIPA or CEL | -
MAR03651 | (5Z,8Z,11Z)-eicosatrienoyl-CoA + cholesterol => cholesterol-ester-5,8,11-eico + CoA | endoplasmic reticulum | 2.3.1.26 | SOAT1 or SOAT2 | -
MAR03710 | cholesterol-ester-5,8,11-eico + H2O => cholesterol + H+ + mead acid | endoplasmic reticulum | 3.1.1.13 | LIPA or CEL | -
MAR03652 | cholesterol + heneicosanoyl-CoA => cholesterol-ester-heneico + CoA | endoplasmic reticulum | 2.3.1.26 | SOAT1 or SOAT2 | -
MAR03711 | cholesterol-ester-heneico + H2O => cholesterol + H+ + henicosanoic acid | endoplasmic reticulum | 3.1.1.13 | LIPA or CEL | -
MAR03653 | cholesterol + docosanoyl-CoA => cholesterol-ester-docosa + CoA | endoplasmic reticulum | 2.3.1.26 | SOAT1 or SOAT2 | -
MAR03712 | cholesterol-ester-docosa + H2O => behenic acid + cholesterol + H+ | endoplasmic reticulum | 3.1.1.13 | LIPA or CEL | -
MAR03654 | (13Z)-docosenoyl-CoA + cholesterol => cholesterol-ester-13-docose + CoA | endoplasmic reticulum | 2.3.1.26 | SOAT1 or SOAT2 | -
MAR03713 | cholesterol-ester-13-docose + H2O => cholesterol + cis-erucic acid + H+ | endoplasmic reticulum | 3.1.1.13 | LIPA or CEL | -
MAR03655 | (11Z)-docosenoyl-CoA + cholesterol => cholesterol-ester-11-docose + CoA | endoplasmic reticulum | 2.3.1.26 | SOAT1 or SOAT2 | -
MAR03714 | cholesterol-ester-11-docose + H2O => cholesterol + cis-cetoleic acid + H+ | endoplasmic reticulum | 3.1.1.13 | LIPA or CEL | -
MAR03656 | cholesterol + tricosanoyl-CoA => cholesterol-ester-trico + CoA | endoplasmic reticulum | 2.3.1.26 | SOAT1 or SOAT2 | -
MAR03715 | cholesterol-ester-trico + H2O => cholesterol + H+ + tricosanoic acid | endoplasmic reticulum | 3.1.1.13 | LIPA or CEL | -
MAR03657 | cholesterol + tetracosanoyl-CoA => cholesterol-ester-tetraco + CoA | endoplasmic reticulum | 2.3.1.26 | SOAT1 or SOAT2 | -
MAR03716 | cholesterol-ester-tetraco + H2O => cholesterol + H+ + lignocerate | endoplasmic reticulum | 3.1.1.13 | LIPA or CEL | -
MAR03658 | (15Z)-tetracosenoyl-CoA + cholesterol => cholesterol-ester-15-tetra + CoA | endoplasmic reticulum | 2.3.1.26 | SOAT1 or SOAT2 | -
MAR03717 | cholesterol-ester-15-tetra + H2O => cholesterol + H+ + nervonic acid | endoplasmic reticulum | 3.1.1.13 | LIPA or CEL | -
MAR03659 | cholesterol + hexacosanoyl-CoA => cholesterol-ester-hexacosa + CoA | endoplasmic reticulum | 2.3.1.26 | SOAT1 or SOAT2 | -
MAR03718 | cholesterol-ester-hexacosa + H2O => cerotic acid + cholesterol + H+ | endoplasmic reticulum | 3.1.1.13 | LIPA or CEL | -
MAR03660 | cholesterol + hexacosenoyl-CoA => cholesterol-ester-hexecose + CoA | endoplasmic reticulum | 2.3.1.26 | SOAT1 or SOAT2 | -
MAR03719 | cholesterol-ester-hexecose + H2O => cholesterol + H+ + ximenic acid | endoplasmic reticulum | 3.1.1.13 | LIPA or CEL | -
MAR03661 | cholesterol + linolenoyl-CoA => cholesterol-ester-linolen + CoA | endoplasmic reticulum | 2.3.1.26 | SOAT1 or SOAT2 | 2760547, 7822296, 9242919
MAR03720 | cholesterol-ester-linolen + H2O => cholesterol + H+ + linolenate | endoplasmic reticulum | 3.1.1.13 | LIPA or CEL | 11230747, 8112342
MAR03662 | (6Z,9Z,12Z,15Z)-octadecatetraenoyl-CoA + cholesterol => cholesterol-ester-6,9,12,15-octa + CoA | endoplasmic reticulum | 2.3.1.26 | SOAT1 or SOAT2 | -
MAR03721 | cholesterol-ester-6,9,12,15-octa + H2O => cholesterol + H+ + stearidonic acid | endoplasmic reticulum | 3.1.1.13 | LIPA or CEL | -
MAR03663 | (8Z,11Z,14Z,17Z)-eicosatetraenoyl-CoA + cholesterol => cholesterol-ester-8,11,14,17-eico + CoA | endoplasmic reticulum | 2.3.1.26 | SOAT1 or SOAT2 | -
MAR03722 | cholesterol-ester-8,11,14,17-eico + H2O => cholesterol + H+ + omega-3-arachidonic acid | endoplasmic reticulum | 3.1.1.13 | LIPA or CEL | -
MAR03664 | (5Z,8Z,11Z,14Z,17Z)-eicosapentaenoyl-CoA + cholesterol => cholesterol-ester-5,8,11,14,17-eico + CoA | endoplasmic reticulum | 2.3.1.26 | SOAT1 or SOAT2 | -
MAR03723 | cholesterol-ester-5,8,11,14,17-eico + H2O => cholesterol + EPA + H+ | endoplasmic reticulum | 3.1.1.13 | LIPA or CEL | -
MAR03665 | (7Z,10Z,13Z,16Z,19Z)-docosapentaenoyl-CoA + cholesterol => cholesterol-ester-7,10,13,16,19-docosa + CoA | endoplasmic reticulum | 2.3.1.26 | SOAT1 or SOAT2 | -
MAR03724 | cholesterol-ester-7,10,13,16,19-docosa + H2O => cholesterol + DPA + H+ | endoplasmic reticulum | 3.1.1.13 | LIPA or CEL | -
MAR03666 | (9Z,12Z,15Z,18Z,21Z)-tetracosapentaenoyl-CoA + cholesterol => cholesterol-ester-9,12,15,18,21-tetra + CoA | endoplasmic reticulum | 2.3.1.26 | SOAT1 or SOAT2 | -
MAR03725 | cholesterol-ester-9,12,15,18,21-tetra + H2O => (9Z,12Z,15Z,18Z,21Z)-TPA + cholesterol + H+ | endoplasmic reticulum | 3.1.1.13 | LIPA or CEL | -
MAR03667 | (6Z,9Z,12Z,15Z,18Z,21Z)-tetracosahexaenoyl-CoA + cholesterol => cholesterol-ester-6,9,12,15,18,21-tetra + CoA | endoplasmic reticulum | 2.3.1.26 | SOAT1 or SOAT2 | -
MAR03726 | cholesterol-ester-6,9,12,15,18,21-tetra + H2O => (6Z,9Z,12Z,15Z,18Z,21Z)-THA + cholesterol + H+ | endoplasmic reticulum | 3.1.1.13 | LIPA or CEL | -
MAR03668 | (4Z,7Z,10Z,13Z,16Z,19Z)-docosahexaenoyl-CoA + cholesterol => cholesterol-ester-4,7,10,13,16,19-doco + CoA | endoplasmic reticulum | 2.3.1.26 | SOAT1 or SOAT2 | -
MAR03727 | cholesterol-ester-4,7,10,13,16,19-doco + H2O => cholesterol + DHA + H+ | endoplasmic reticulum | 3.1.1.13 | LIPA or CEL | -
MAR03669 | (11Z,14Z,17Z)-eicosatrienoyl-CoA + cholesterol => cholesterol-ester-11,14,17-eico + CoA | endoplasmic reticulum | 2.3.1.26 | SOAT1 or SOAT2 | -
MAR03728 | cholesterol-ester-11,14,17-eico + H2O => (11Z,14Z,17Z)-eicosatrienoic acid + cholesterol + H+ | endoplasmic reticulum | 3.1.1.13 | LIPA or CEL | -
MAR03670 | 13,16,19-docosatrienoyl-CoA + cholesterol => cholesterol-ester-13,16,19-doco + CoA | endoplasmic reticulum | 2.3.1.26 | SOAT1 or SOAT2 | -
MAR03729 | cholesterol-ester-13,16,19-doco + H2O => 13,16,19-docosatrienoic acid + cholesterol + H+ | endoplasmic reticulum | 3.1.1.13 | LIPA or CEL | -
MAR03671 | 10,13,16,19-docosatetraenoyl-CoA + cholesterol => cholesterol-ester-10,13,16,19-docosa + CoA | endoplasmic reticulum | 2.3.1.26 | SOAT1 or SOAT2 | -
MAR03672 | 12,15,18,21-tetracosatetraenoyl-CoA + cholesterol => cholesterol-ester-12,15,18,21-tetracosa + CoA | endoplasmic reticulum | 2.3.1.26 | SOAT1 or SOAT2 | -
MAR03673 | cholesterol + linoleoyl-CoA => cholesterol-ester-lin + CoA | endoplasmic reticulum | 2.3.1.26 | SOAT1 or SOAT2 | 2760547, 7822296, 9242919
MAR03732 | cholesterol-ester-lin + H2O => cholesterol + H+ + linoleate | endoplasmic reticulum | 3.1.1.13 | LIPA or CEL | 11230747, 8112342
MAR03674 | cholesterol + gamma-linolenoyl-CoA => cholesterol-ester-gamma-lin + CoA | endoplasmic reticulum | 2.3.1.26 | SOAT1 or SOAT2 | 2760547, 7822296, 9242919
MAR03733 | cholesterol-ester-gamma-lin + H2O => cholesterol + gamma-linolenate + H+ | endoplasmic reticulum | 3.1.1.13 | LIPA or CEL | 11230747, 8112342
MAR03675 | cholesterol + dihomo-gamma-linolenoyl-CoA => cholesterol-ester-dihomo-gamma + CoA | endoplasmic reticulum | 2.3.1.26 | SOAT1 or SOAT2 | -
MAR03734 | cholesterol-ester-dihomo-gamma + H2O => cholesterol + dihomo-gamma-linolenate + H+ | endoplasmic reticulum | 3.1.1.13 | LIPA or CEL | -
MAR03676 | arachidonyl-CoA + cholesterol => cholesterol-ester-arach + CoA | endoplasmic reticulum | 2.3.1.26 | SOAT1 or SOAT2 | 2760547, 7822296, 9242919
MAR03735 | cholesterol-ester-arach + H2O => arachidonate + cholesterol + H+ | endoplasmic reticulum | 3.1.1.13 | LIPA or CEL | 11230747, 8112342
MAR03677 | (7Z,10Z,13Z,16Z)-docosatetraenoyl-CoA + cholesterol => cholesterol-ester-7,10,13,16-docosa + CoA | endoplasmic reticulum | 2.3.1.26 | SOAT1 or SOAT2 | -
MAR03736 | cholesterol-ester-7,10,13,16-docosa + H2O => adrenic acid + cholesterol + H+ | endoplasmic reticulum | 3.1.1.13 | LIPA or CEL | -
MAR03678 | (9Z,12Z,15Z,18Z)-tetracosatetraenoyl-CoA + cholesterol => cholesterol-ester-9,12,15,18-tetraco + CoA | endoplasmic reticulum | 2.3.1.26 | SOAT1 or SOAT2 | -
MAR03737 | cholesterol-ester-9,12,15,18-tetraco + H2O => (9Z,12Z,15Z,18Z)-TTA + cholesterol + H+ | endoplasmic reticulum | 3.1.1.13 | LIPA or CEL | -
MAR03679 | (6Z,9Z,12Z,15Z,18Z)-tetracosapentaenoyl-CoA + cholesterol => cholesterol-ester-6,9,12,15,18-tetraco + CoA | endoplasmic reticulum | 2.3.1.26 | SOAT1 or SOAT2 | -
MAR03738 | cholesterol-ester-6,9,12,15,18-tetraco + H2O => (6Z,9Z,12Z,15Z,18Z)-TPA + cholesterol + H+ | endoplasmic reticulum | 3.1.1.13 | LIPA or CEL | -
MAR03680 | (4Z,7Z,10Z,13Z,16Z)-docosapentaenoyl-CoA + cholesterol => cholesterol-ester-4,7,10,13,16-docosa + CoA | endoplasmic reticulum | 2.3.1.26 | SOAT1 or SOAT2 | -
MAR03739 | cholesterol-ester-4,7,10,13,16-docosa + H2O => (4Z,7Z,10Z,13Z,16Z)-DPA + cholesterol + H+ | endoplasmic reticulum | 3.1.1.13 | LIPA or CEL | -
MAR03681 | (11Z,14Z)-eicosadienoyl-CoA + cholesterol => cholesterol-ester-11,14-eicosa + CoA | endoplasmic reticulum | 2.3.1.26 | SOAT1 or SOAT2 | -
MAR03740 | cholesterol-ester-11,14-eicosa + H2O => (11Z,14Z)-eicosadienoic acid + cholesterol + H+ | endoplasmic reticulum | 3.1.1.13 | LIPA or CEL | -
MAR03682 | (13Z,16Z)-docosadienoyl-CoA + cholesterol => cholesterol-ester-13,16-docosa + CoA | endoplasmic reticulum | 2.3.1.26 | SOAT1 or SOAT2 | -
MAR03741 | cholesterol-ester-13,16-docosa + H2O => (13Z,16Z)-docosadienoic acid + cholesterol + H+ | endoplasmic reticulum | 3.1.1.13 | LIPA or CEL | -
MAR03683 | 10,13,16-docosatrienoyl-CoA + cholesterol => cholesterol-ester-10,13,16-docosa + CoA | endoplasmic reticulum | 2.3.1.26 | SOAT1 or SOAT2 | -

Subsystem: Formation and hydrolysis of cholesterol esters